Reactions with no subsystem in an organism or community that the file does not name (part 370 of 494)
Subsystem of ME_matrix_GlcAer_WT (opencobra/cobratoolbox), a genome-scale metabolic model of an organism or community that the file does not name. It holds 61636 reactions.

- b0413_mRNA_2_degr + 449 H2O -> Orn_dim_inact + 110 AMP C10H12N5O7P + ATP C10H12N5O13P3 + 100 CMP C9H12N3O8P + degradosome_inact + 131 GMP C10H12N5O8P + 449 H+ + 108 UMP C9H11N2O9P. b0413_mRNA_degr2, no gene assigned.
- Orn_dim + 276 ATP C10H12N5O13P3 + b0414_mRNA_2 + degradosome + 276 H2O + 0.305512 b0414_min_slack + 225.06 b0414_max_slack <-> 276 ADP C10H12N5O10P2 + b0414_mRNA_2_degr + 276 H+ + 276 Phosphate. b0414_mRNA_degr1, no gene assigned.
- b0414_mRNA_2_degr + 1103 H2O -> Orn_dim_inact + 256 AMP C10H12N5O7P + 289 CMP C9H12N3O8P + degradosome_inact + 322 GMP C10H12N5O8P + 1103 H+ + 237 UMP C9H11N2O9P. b0414_mRNA_degr2, no gene assigned.
- Orn_dim + 117 ATP C10H12N5O13P3 + b0415_mRNA_2 + degradosome + 117 H2O + 0.715234 b0415_min_slack + 231.68 b0415_max_slack <-> 117 ADP C10H12N5O10P2 + b0415_mRNA_2_degr + 117 H+ + 117 Phosphate. b0415_mRNA_degr1, no gene assigned.
- b0415_mRNA_2_degr + 470 H2O -> Orn_dim_inact + 117 AMP C10H12N5O7P + 113 CMP C9H12N3O8P + degradosome_inact + 133 GMP C10H12N5O8P + 470 H+ + 108 UMP C9H11N2O9P. b0415_mRNA_degr2, no gene assigned.
- Orn_dim + 105 ATP C10H12N5O13P3 + b0416_mRNA_2 + degradosome + 105 H2O + 0.801878 b0416_min_slack + 225.06 b0416_max_slack <-> 105 ADP C10H12N5O10P2 + b0416_mRNA_2_degr + 105 H+ + 105 Phosphate. b0416_mRNA_degr1, no gene assigned.
- b0416_mRNA_2_degr + 419 H2O -> Orn_dim_inact + 107 AMP C10H12N5O7P + 111 CMP C9H12N3O8P + degradosome_inact + 115 GMP C10H12N5O8P + 419 H+ + 87 UMP C9H11N2O9P. b0416_mRNA_degr2, no gene assigned.
- Orn_dim + 244 ATP C10H12N5O13P3 + b0417_mRNA_2 + degradosome + 244 H2O + 0.344832 b0417_min_slack + 344.21 b0417_max_slack <-> 244 ADP C10H12N5O10P2 + b0417_mRNA_2_degr + 244 H+ + 244 Phosphate. b0417_mRNA_degr1, no gene assigned.
- b0417_mRNA_2_degr + 977 H2O -> Orn_dim_inact + 195 AMP C10H12N5O7P + ATP C10H12N5O13P3 + 254 CMP C9H12N3O8P + degradosome_inact + 278 GMP C10H12N5O8P + 977 H+ + 250 UMP C9H11N2O9P. b0417_mRNA_degr2, no gene assigned.
- Orn_dim + 129 ATP C10H12N5O13P3 + b0418_mRNA_2 + degradosome + 129 H2O + 0.649213 b0418_min_slack + 191.963 b0418_max_slack <-> 129 ADP C10H12N5O10P2 + b0418_mRNA_2_degr + 129 H+ + 129 Phosphate. b0418_mRNA_degr1, no gene assigned.
- b0418_mRNA_2_degr + 518 H2O -> Orn_dim_inact + 94 AMP C10H12N5O7P + ATP C10H12N5O13P3 + 117 CMP C9H12N3O8P + degradosome_inact + 159 GMP C10H12N5O8P + 518 H+ + 148 UMP C9H11N2O9P. b0418_mRNA_degr2, no gene assigned.
- Orn_dim + 243 ATP C10H12N5O13P3 + b0419_mRNA_2 + degradosome + 243 H2O + 0.345892 b0419_min_slack + 264.777 b0419_max_slack <-> 243 ADP C10H12N5O10P2 + b0419_mRNA_2_degr + 243 H+ + 243 Phosphate. b0419_mRNA_degr1, no gene assigned.
- b0419_mRNA_2_degr + 974 H2O -> Orn_dim_inact + 251 AMP C10H12N5O7P + 239 CMP C9H12N3O8P + degradosome_inact + 278 GMP C10H12N5O8P + 974 H+ + 207 UMP C9H11N2O9P. b0419_mRNA_degr2, no gene assigned.
- Orn_dim + 465 ATP C10H12N5O13P3 + b0420_mRNA_2 + degradosome + 465 H2O + 0.181111 b0420_min_slack + 145.627 b0420_max_slack <-> 465 ADP C10H12N5O10P2 + b0420_mRNA_2_degr + 465 H+ + 465 Phosphate. b0420_mRNA_degr1, no gene assigned.
- b0420_mRNA_2_degr + 1862 H2O -> Orn_dim_inact + 443 AMP C10H12N5O7P + 494 CMP C9H12N3O8P + degradosome_inact + 517 GMP C10H12N5O8P + 1862 H+ + 409 UMP C9H11N2O9P. b0420_mRNA_degr2, no gene assigned.
- Orn_dim + 224 ATP C10H12N5O13P3 + b0421_mRNA_2 + degradosome + 224 H2O + 0.374684 b0421_min_slack + 258.158 b0421_max_slack <-> 224 ADP C10H12N5O10P2 + b0421_mRNA_2_degr + 224 H+ + 224 Phosphate. b0421_mRNA_degr1, no gene assigned.
- b0421_mRNA_2_degr + 898 H2O -> Orn_dim_inact + 207 AMP C10H12N5O7P + 241 CMP C9H12N3O8P + degradosome_inact + 247 GMP C10H12N5O8P + 898 H+ + 204 UMP C9H11N2O9P. b0421_mRNA_degr2, no gene assigned.
- Orn_dim + 60 ATP C10H12N5O13P3 + b0422_mRNA_2 + degradosome + 60 H2O + 1.38357 b0422_min_slack + 377.307 b0422_max_slack <-> 60 ADP C10H12N5O10P2 + b0422_mRNA_2_degr + 60 H+ + 60 Phosphate. b0422_mRNA_degr1, no gene assigned.
- b0422_mRNA_2_degr + 242 H2O -> Orn_dim_inact + 68 AMP C10H12N5O7P + ATP C10H12N5O13P3 + 64 CMP C9H12N3O8P + degradosome_inact + 70 GMP C10H12N5O8P + 242 H+ + 40 UMP C9H11N2O9P. b0422_mRNA_degr2, no gene assigned.
- Orn_dim + 362 ATP C10H12N5O13P3 + b0423_mRNA_2 + degradosome + 362 H2O + 0.232821 b0423_min_slack + 383.927 b0423_max_slack <-> 362 ADP C10H12N5O10P2 + b0423_mRNA_2_degr + 362 H+ + 362 Phosphate. b0423_mRNA_degr1, no gene assigned.
- b0423_mRNA_2_degr + 1448 H2O -> Orn_dim_inact + 348 AMP C10H12N5O7P + ATP C10H12N5O13P3 + 358 CMP C9H12N3O8P + degradosome_inact + 398 GMP C10H12N5O8P + 1448 H+ + 344 UMP C9H11N2O9P. b0423_mRNA_degr2, no gene assigned.
- Orn_dim + 138 ATP C10H12N5O13P3 + b0424_mRNA_2 + degradosome + 138 H2O + 0.570254 b0424_min_slack + 344.21 b0424_max_slack <-> 138 ADP C10H12N5O10P2 + b0424_mRNA_2_degr + 138 H+ + 138 Phosphate. b0424_mRNA_degr1, no gene assigned.
- b0424_mRNA_2_degr + 552 H2O -> Orn_dim_inact + 119 AMP C10H12N5O7P + 141 CMP C9H12N3O8P + degradosome_inact + 169 GMP C10H12N5O8P + 552 H+ + 124 UMP C9H11N2O9P. b0424_mRNA_degr2, no gene assigned.
- Orn_dim + 228 ATP C10H12N5O13P3 + b0425_mRNA_2 + degradosome + 228 H2O + 0.36976 b0425_min_slack + 264.777 b0425_max_slack <-> 228 ADP C10H12N5O10P2 + b0425_mRNA_2_degr + 228 H+ + 228 Phosphate. b0425_mRNA_degr1, no gene assigned.
- b0425_mRNA_2_degr + 911 H2O -> Orn_dim_inact + 229 AMP C10H12N5O7P + ATP C10H12N5O13P3 + 233 CMP C9H12N3O8P + degradosome_inact + 240 GMP C10H12N5O8P + 911 H+ + 209 UMP C9H11N2O9P. b0425_mRNA_degr2, no gene assigned.
- Orn_dim + 222 ATP C10H12N5O13P3 + b0428_mRNA_2 + degradosome + 222 H2O + 0.378465 b0428_min_slack + 344.21 b0428_max_slack <-> 222 ADP C10H12N5O10P2 + b0428_mRNA_2_degr + 222 H+ + 222 Phosphate. b0428_mRNA_degr1, no gene assigned.
- b0428_mRNA_2_degr + 890 H2O -> Orn_dim_inact + 159 AMP C10H12N5O7P + 214 CMP C9H12N3O8P + degradosome_inact + 265 GMP C10H12N5O8P + 890 H+ + 253 UMP C9H11N2O9P. b0428_mRNA_degr2, no gene assigned.
- Orn_dim + 82 ATP C10H12N5O13P3 + b0429_mRNA_2 + degradosome + 82 H2O + 1.01991 b0429_min_slack + 344.21 b0429_max_slack <-> 82 ADP C10H12N5O10P2 + b0429_mRNA_2_degr + 82 H+ + 82 Phosphate. b0429_mRNA_degr1, no gene assigned.
- b0429_mRNA_2_degr + 328 H2O -> Orn_dim_inact + 77 AMP C10H12N5O7P + 81 CMP C9H12N3O8P + degradosome_inact + 83 GMP C10H12N5O8P + 328 H+ + 88 UMP C9H11N2O9P. b0429_mRNA_degr2, no gene assigned.
- Orn_dim + 151 ATP C10H12N5O13P3 + b0430_mRNA_2 + degradosome + 151 H2O + 0.548037 b0430_min_slack + 489.837 b0430_max_slack <-> 151 ADP C10H12N5O10P2 + b0430_mRNA_2_degr + 151 H+ + 151 Phosphate. b0430_mRNA_degr1, no gene assigned.
- b0430_mRNA_2_degr + 603 H2O -> Orn_dim_inact + 112 AMP C10H12N5O7P + 160 CMP C9H12N3O8P + degradosome_inact + 164 GMP C10H12N5O8P + 603 H+ + 168 UMP C9H11N2O9P. b0430_mRNA_degr2, no gene assigned.
- Orn_dim + 498 ATP C10H12N5O13P3 + b0431_mRNA_2 + degradosome + 498 H2O + 0.169388 b0431_min_slack + 344.21 b0431_max_slack <-> 498 ADP C10H12N5O10P2 + b0431_mRNA_2_degr + 498 H+ + 498 Phosphate. b0431_mRNA_degr1, no gene assigned.
- b0431_mRNA_2_degr + 1991 H2O -> Orn_dim_inact + 389 AMP C10H12N5O7P + 517 CMP C9H12N3O8P + degradosome_inact + 538 GMP C10H12N5O8P + 1991 H+ + 548 UMP C9H11N2O9P. b0431_mRNA_degr2, no gene assigned.
- Orn_dim + 237 ATP C10H12N5O13P3 + b0432_mRNA_2 + degradosome + 237 H2O + 0.355733 b0432_min_slack + 317.732 b0432_max_slack <-> 237 ADP C10H12N5O10P2 + b0432_mRNA_2_degr + 237 H+ + 237 Phosphate. b0432_mRNA_degr1, no gene assigned.
- b0432_mRNA_2_degr + 947 H2O -> Orn_dim_inact + 242 AMP C10H12N5O7P + ATP C10H12N5O13P3 + 246 CMP C9H12N3O8P + degradosome_inact + 237 GMP C10H12N5O8P + 947 H+ + 222 UMP C9H11N2O9P. b0432_mRNA_degr2, no gene assigned.
- Orn_dim + 369 ATP C10H12N5O13P3 + b0433_mRNA_2 + degradosome + 369 H2O + 0.228565 b0433_min_slack + 357.449 b0433_max_slack <-> 369 ADP C10H12N5O10P2 + b0433_mRNA_2_degr + 369 H+ + 369 Phosphate. b0433_mRNA_degr1, no gene assigned.
- b0433_mRNA_2_degr + 1475 H2O -> Orn_dim_inact + 256 AMP C10H12N5O7P + ATP C10H12N5O13P3 + 381 CMP C9H12N3O8P + degradosome_inact + 411 GMP C10H12N5O8P + 1475 H+ + 427 UMP C9H11N2O9P. b0433_mRNA_degr2, no gene assigned.
- Orn_dim + 324 ATP C10H12N5O13P3 + b0436_mRNA_2 + degradosome + 324 H2O + 0.259685 b0436_min_slack + 231.68 b0436_max_slack <-> 324 ADP C10H12N5O10P2 + b0436_mRNA_2_degr + 324 H+ + 324 Phosphate. b0436_mRNA_degr1, no gene assigned.
- b0436_mRNA_2_degr + 1298 H2O -> Orn_dim_inact + 374 AMP C10H12N5O7P + ATP C10H12N5O13P3 + 298 CMP C9H12N3O8P + degradosome_inact + 367 GMP C10H12N5O8P + 1298 H+ + 259 UMP C9H11N2O9P. b0436_mRNA_degr2, no gene assigned.
- Orn_dim + 204 ATP C10H12N5O13P3 + b0446_mRNA_2 + degradosome + 204 H2O + 0.411696 b0446_min_slack + 377.307 b0446_max_slack <-> 204 ADP C10H12N5O10P2 + b0446_mRNA_2_degr + 204 H+ + 204 Phosphate. b0446_mRNA_degr1, no gene assigned.
- b0446_mRNA_2_degr + 818 H2O -> Orn_dim_inact + 177 AMP C10H12N5O7P + ATP C10H12N5O13P3 + 201 CMP C9H12N3O8P + degradosome_inact + 220 GMP C10H12N5O8P + 818 H+ + 220 UMP C9H11N2O9P. b0446_mRNA_degr2, no gene assigned.
- Orn_dim + 84 ATP C10H12N5O13P3 + b0450_mRNA_2 + degradosome + 84 H2O + 0.992914 b0450_min_slack + 344.21 b0450_max_slack <-> 84 ADP C10H12N5O10P2 + b0450_mRNA_2_degr + 84 H+ + 84 Phosphate. b0450_mRNA_degr1, no gene assigned.
- b0450_mRNA_2_degr + 338 H2O -> Orn_dim_inact + 91 AMP C10H12N5O7P + ATP C10H12N5O13P3 + 75 CMP C9H12N3O8P + degradosome_inact + 97 GMP C10H12N5O8P + 338 H+ + 75 UMP C9H11N2O9P. b0450_mRNA_degr2, no gene assigned.
- Orn_dim + 321 ATP C10H12N5O13P3 + b0451_mRNA_2 + degradosome + 321 H2O + 0.262105 b0451_min_slack + 377.307 b0451_max_slack <-> 321 ADP C10H12N5O10P2 + b0451_mRNA_2_degr + 321 H+ + 321 Phosphate. b0451_mRNA_degr1, no gene assigned.
- b0451_mRNA_2_degr + 1286 H2O -> Orn_dim_inact + 221 AMP C10H12N5O7P + 290 CMP C9H12N3O8P + degradosome_inact + 433 GMP C10H12N5O8P + 1286 H+ + 343 UMP C9H11N2O9P. b0451_mRNA_degr2, no gene assigned.
- Orn_dim + 215 ATP C10H12N5O13P3 + b0452_mRNA_2 + degradosome + 215 H2O + 0.391636 b0452_min_slack + 344.21 b0452_max_slack <-> 215 ADP C10H12N5O10P2 + b0452_mRNA_2_degr + 215 H+ + 215 Phosphate. b0452_mRNA_degr1, no gene assigned.
- b0452_mRNA_2_degr + 860 H2O -> Orn_dim_inact + 195 AMP C10H12N5O7P + ATP C10H12N5O13P3 + 223 CMP C9H12N3O8P + degradosome_inact + 229 GMP C10H12N5O8P + 860 H+ + 213 UMP C9H11N2O9P. b0452_mRNA_degr2, no gene assigned.
- Orn_dim + 138 ATP C10H12N5O13P3 + b0459_mRNA_2 + degradosome + 138 H2O + 0.610471 b0459_min_slack + 410.404 b0459_max_slack <-> 138 ADP C10H12N5O10P2 + b0459_mRNA_2_degr + 138 H+ + 138 Phosphate. b0459_mRNA_degr1, no gene assigned.
- b0459_mRNA_2_degr + 551 H2O -> Orn_dim_inact + 139 AMP C10H12N5O7P + ATP C10H12N5O13P3 + 130 CMP C9H12N3O8P + degradosome_inact + 137 GMP C10H12N5O8P + 551 H+ + 145 UMP C9H11N2O9P. b0459_mRNA_degr2, no gene assigned.
- Orn_dim + 138 ATP C10H12N5O13P3 + b0469_mRNA_2 + degradosome + 138 H2O + 0.610471 b0469_min_slack + 225.06 b0469_max_slack <-> 138 ADP C10H12N5O10P2 + b0469_mRNA_2_degr + 138 H+ + 138 Phosphate. b0469_mRNA_degr1, no gene assigned.
- b0469_mRNA_2_degr + 551 H2O -> Orn_dim_inact + 130 AMP C10H12N5O7P + ATP C10H12N5O13P3 + 153 CMP C9H12N3O8P + degradosome_inact + 147 GMP C10H12N5O8P + 551 H+ + 121 UMP C9H11N2O9P. b0469_mRNA_degr2, no gene assigned.
- Orn_dim + 161 ATP C10H12N5O13P3 + b0474_mRNA_2 + degradosome + 161 H2O + 0.522586 b0474_min_slack + 344.21 b0474_max_slack <-> 161 ADP C10H12N5O10P2 + b0474_mRNA_2_degr + 161 H+ + 161 Phosphate. b0474_mRNA_degr1, no gene assigned.
- b0474_mRNA_2_degr + 644 H2O -> Orn_dim_inact + 170 AMP C10H12N5O7P + ATP C10H12N5O13P3 + 155 CMP C9H12N3O8P + degradosome_inact + 179 GMP C10H12N5O8P + 644 H+ + 140 UMP C9H11N2O9P. b0474_mRNA_degr2, no gene assigned.
- Orn_dim + 240 ATP C10H12N5O13P3 + b0475_mRNA_2 + degradosome + 240 H2O + 0.350198 b0475_min_slack + 317.732 b0475_max_slack <-> 240 ADP C10H12N5O10P2 + b0475_mRNA_2_degr + 240 H+ + 240 Phosphate. b0475_mRNA_degr1, no gene assigned.
- b0475_mRNA_2_degr + 962 H2O -> Orn_dim_inact + 217 AMP C10H12N5O7P + ATP C10H12N5O13P3 + 246 CMP C9H12N3O8P + degradosome_inact + 273 GMP C10H12N5O8P + 962 H+ + 226 UMP C9H11N2O9P. b0475_mRNA_degr2, no gene assigned.
- Orn_dim + 326 ATP C10H12N5O13P3 + b0477_mRNA_2 + degradosome + 326 H2O + 0.258492 b0477_min_slack + 344.21 b0477_max_slack <-> 326 ADP C10H12N5O10P2 + b0477_mRNA_2_degr + 326 H+ + 326 Phosphate. b0477_mRNA_degr1, no gene assigned.
- b0477_mRNA_2_degr + 1304 H2O -> Orn_dim_inact + 333 AMP C10H12N5O7P + ATP C10H12N5O13P3 + 324 CMP C9H12N3O8P + degradosome_inact + 353 GMP C10H12N5O8P + 1304 H+ + 294 UMP C9H11N2O9P. b0477_mRNA_degr2, no gene assigned.
- Orn_dim + 413 ATP C10H12N5O13P3 + b0480_mRNA_2 + degradosome + 413 H2O + 0.204106 b0480_min_slack + 562.651 b0480_max_slack <-> 413 ADP C10H12N5O10P2 + b0480_mRNA_2_degr + 413 H+ + 413 Phosphate. b0480_mRNA_degr1, no gene assigned.
- b0480_mRNA_2_degr + 1652 H2O -> Orn_dim_inact + 451 AMP C10H12N5O7P + ATP C10H12N5O13P3 + 365 CMP C9H12N3O8P + degradosome_inact + 476 GMP C10H12N5O8P + 1652 H+ + 360 UMP C9H11N2O9P. b0480_mRNA_degr2, no gene assigned.
- Orn_dim + 626 ATP C10H12N5O13P3 + b0484_mRNA_2 + degradosome + 626 H2O + 0.134713 b0484_min_slack + 357.449 b0484_max_slack <-> 626 ADP C10H12N5O10P2 + b0484_mRNA_2_degr + 626 H+ + 626 Phosphate. b0484_mRNA_degr1, no gene assigned.
- b0484_mRNA_2_degr + 2504 H2O -> Orn_dim_inact + 538 AMP C10H12N5O7P + ATP C10H12N5O13P3 + 647 CMP C9H12N3O8P + degradosome_inact + 813 GMP C10H12N5O8P + 2504 H+ + 506 UMP C9H11N2O9P. b0484_mRNA_degr2, no gene assigned.
- Orn_dim + 233 ATP C10H12N5O13P3 + b0485_mRNA_2 + degradosome + 233 H2O + 0.361446 b0485_min_slack + 642.084 b0485_max_slack <-> 233 ADP C10H12N5O10P2 + b0485_mRNA_2_degr + 233 H+ + 233 Phosphate. b0485_mRNA_degr1, no gene assigned.
- b0485_mRNA_2_degr + 932 H2O -> Orn_dim_inact + 219 AMP C10H12N5O7P + ATP C10H12N5O13P3 + 238 CMP C9H12N3O8P + degradosome_inact + 258 GMP C10H12N5O8P + 932 H+ + 217 UMP C9H11N2O9P. b0485_mRNA_degr2, no gene assigned.
- Orn_dim + 323 ATP C10H12N5O13P3 + b0486_mRNA_2 + degradosome + 323 H2O + 0.260889 b0486_min_slack + 344.21 b0486_max_slack <-> 323 ADP C10H12N5O10P2 + b0486_mRNA_2_degr + 323 H+ + 323 Phosphate. b0486_mRNA_degr1, no gene assigned.
- b0486_mRNA_2_degr + 1292 H2O -> Orn_dim_inact + 231 AMP C10H12N5O7P + 310 CMP C9H12N3O8P + degradosome_inact + 379 GMP C10H12N5O8P + 1292 H+ + 373 UMP C9H11N2O9P. b0486_mRNA_degr2, no gene assigned.
- Orn_dim + 199 ATP C10H12N5O13P3 + b0493_mRNA_2 + degradosome + 199 H2O + 0.416265 b0493_min_slack + 377.307 b0493_max_slack <-> 199 ADP C10H12N5O10P2 + b0493_mRNA_2_degr + 199 H+ + 199 Phosphate. b0493_mRNA_degr1, no gene assigned.
- b0493_mRNA_2_degr + 798 H2O -> Orn_dim_inact + 186 AMP C10H12N5O7P + 202 CMP C9H12N3O8P + degradosome_inact + 235 GMP C10H12N5O8P + 798 H+ + 176 UMP C9H11N2O9P. b0493_mRNA_degr2, no gene assigned.
- Orn_dim + 156 ATP C10H12N5O13P3 + b0494_mRNA_2 + degradosome + 156 H2O + 0.537565 b0494_min_slack + 344.21 b0494_max_slack <-> 156 ADP C10H12N5O10P2 + b0494_mRNA_2_degr + 156 H+ + 156 Phosphate. b0494_mRNA_degr1, no gene assigned.
- b0494_mRNA_2_degr + 626 H2O -> Orn_dim_inact + 141 AMP C10H12N5O7P + ATP C10H12N5O13P3 + 169 CMP C9H12N3O8P + degradosome_inact + 162 GMP C10H12N5O8P + 626 H+ + 154 UMP C9H11N2O9P. b0494_mRNA_degr2, no gene assigned.
- Orn_dim + 273 ATP C10H12N5O13P3 + b0503_mRNA_2 + degradosome + 273 H2O + 0.308021 b0503_min_slack + 522.935 b0503_max_slack <-> 273 ADP C10H12N5O10P2 + b0503_mRNA_2_degr + 273 H+ + 273 Phosphate. b0503_mRNA_degr1, no gene assigned.
- b0503_mRNA_2_degr + 1094 H2O -> Orn_dim_inact + 256 AMP C10H12N5O7P + ATP C10H12N5O13P3 + 273 CMP C9H12N3O8P + degradosome_inact + 336 GMP C10H12N5O8P + 1094 H+ + 229 UMP C9H11N2O9P. b0503_mRNA_degr2, no gene assigned.
- Orn_dim + 120 ATP C10H12N5O13P3 + b0505_mRNA_2 + degradosome + 120 H2O + 0.697501 b0505_min_slack + 489.837 b0505_max_slack <-> 120 ADP C10H12N5O10P2 + b0505_mRNA_2_degr + 120 H+ + 120 Phosphate. b0505_mRNA_degr1, no gene assigned.
- b0505_mRNA_2_degr + 482 H2O -> Orn_dim_inact + 113 AMP C10H12N5O7P + ATP C10H12N5O13P3 + 118 CMP C9H12N3O8P + degradosome_inact + 129 GMP C10H12N5O8P + 482 H+ + 122 UMP C9H11N2O9P. b0505_mRNA_degr2, no gene assigned.
- Orn_dim + 445 ATP C10H12N5O13P3 + b0507_mRNA_2 + degradosome + 445 H2O + 0.189339 b0507_min_slack + 377.307 b0507_max_slack <-> 445 ADP C10H12N5O10P2 + b0507_mRNA_2_degr + 445 H+ + 445 Phosphate. b0507_mRNA_degr1, no gene assigned.
- b0507_mRNA_2_degr + 1781 H2O -> Orn_dim_inact + 406 AMP C10H12N5O7P + ATP C10H12N5O13P3 + 432 CMP C9H12N3O8P + degradosome_inact + 511 GMP C10H12N5O8P + 1781 H+ + 432 UMP C9H11N2O9P. b0507_mRNA_degr2, no gene assigned.
- Orn_dim + 194 ATP C10H12N5O13P3 + b0508_mRNA_2 + degradosome + 194 H2O + 0.433921 b0508_min_slack + 516.315 b0508_max_slack <-> 194 ADP C10H12N5O10P2 + b0508_mRNA_2_degr + 194 H+ + 194 Phosphate. b0508_mRNA_degr1, no gene assigned.
- b0508_mRNA_2_degr + 776 H2O -> Orn_dim_inact + 210 AMP C10H12N5O7P + 151 CMP C9H12N3O8P + degradosome_inact + 196 GMP C10H12N5O8P + 776 H+ + 220 UMP C9H11N2O9P. b0508_mRNA_degr2, no gene assigned.
- Orn_dim + 219 ATP C10H12N5O13P3 + b0509_mRNA_2 + degradosome + 219 H2O + 0.383626 b0509_min_slack + 456.74 b0509_max_slack <-> 219 ADP C10H12N5O10P2 + b0509_mRNA_2_degr + 219 H+ + 219 Phosphate. b0509_mRNA_degr1, no gene assigned.
- b0509_mRNA_2_degr + 878 H2O -> Orn_dim_inact + 210 AMP C10H12N5O7P + 203 CMP C9H12N3O8P + degradosome_inact + 243 GMP C10H12N5O8P + 878 H+ + 223 UMP C9H11N2O9P. b0509_mRNA_degr2, no gene assigned.
- Orn_dim + 69 ATP C10H12N5O13P3 + b0510_mRNA_2 + degradosome + 69 H2O + 1.20568 b0510_min_slack + 390.546 b0510_max_slack <-> 69 ADP C10H12N5O10P2 + b0510_mRNA_2_degr + 69 H+ + 69 Phosphate. b0510_mRNA_degr1, no gene assigned.
- b0510_mRNA_2_degr + 278 H2O -> Orn_dim_inact + 100 AMP C10H12N5O7P + 47 CMP C9H12N3O8P + degradosome_inact + 52 GMP C10H12N5O8P + 278 H+ + 80 UMP C9H11N2O9P. b0510_mRNA_degr2, no gene assigned.
- Orn_dim + 328 ATP C10H12N5O13P3 + b0511_mRNA_2 + degradosome + 328 H2O + 0.231862 b0511_min_slack + 430.263 b0511_max_slack <-> 328 ADP C10H12N5O10P2 + b0511_mRNA_2_degr + 328 H+ + 328 Phosphate. b0511_mRNA_degr1, no gene assigned.
- b0511_mRNA_2_degr + 1312 H2O -> Orn_dim_inact + 274 AMP C10H12N5O7P + 287 CMP C9H12N3O8P + degradosome_inact + 337 GMP C10H12N5O8P + 1312 H+ + 415 UMP C9H11N2O9P. b0511_mRNA_degr2, no gene assigned.
- Orn_dim + 340 ATP C10H12N5O13P3 + b0512_mRNA_2 + degradosome + 340 H2O + 0.247682 b0512_min_slack + 417.024 b0512_max_slack <-> 340 ADP C10H12N5O10P2 + b0512_mRNA_2_degr + 340 H+ + 340 Phosphate. b0512_mRNA_degr1, no gene assigned.
- b0512_mRNA_2_degr + 1361 H2O -> Orn_dim_inact + 337 AMP C10H12N5O7P + 323 CMP C9H12N3O8P + degradosome_inact + 380 GMP C10H12N5O8P + 1361 H+ + 322 UMP C9H11N2O9P. b0512_mRNA_degr2, no gene assigned.
- Orn_dim + 325 ATP C10H12N5O13P3 + b0513_mRNA_2 + degradosome + 325 H2O + 0.259087 b0513_min_slack + 556.032 b0513_max_slack <-> 325 ADP C10H12N5O10P2 + b0513_mRNA_2_degr + 325 H+ + 325 Phosphate. b0513_mRNA_degr1, no gene assigned.
- b0513_mRNA_2_degr + 1301 H2O -> Orn_dim_inact + 219 AMP C10H12N5O7P + 327 CMP C9H12N3O8P + degradosome_inact + 340 GMP C10H12N5O8P + 1301 H+ + 416 UMP C9H11N2O9P. b0513_mRNA_degr2, no gene assigned.
- Orn_dim + 286 ATP C10H12N5O13P3 + b0514_mRNA_2 + degradosome + 286 H2O + 0.294325 b0514_min_slack + 377.307 b0514_max_slack <-> 286 ADP C10H12N5O10P2 + b0514_mRNA_2_degr + 286 H+ + 286 Phosphate. b0514_mRNA_degr1, no gene assigned.
- b0514_mRNA_2_degr + 1145 H2O -> Orn_dim_inact + 252 AMP C10H12N5O7P + 251 CMP C9H12N3O8P + degradosome_inact + 386 GMP C10H12N5O8P + 1145 H+ + 257 UMP C9H11N2O9P. b0514_mRNA_degr2, no gene assigned.
- Orn_dim + 196 ATP C10H12N5O13P3 + b0515_mRNA_2 + degradosome + 196 H2O + 0.428959 b0515_min_slack + 516.315 b0515_max_slack <-> 196 ADP C10H12N5O10P2 + b0515_mRNA_2_degr + 196 H+ + 196 Phosphate. b0515_mRNA_degr1, no gene assigned.
- b0515_mRNA_2_degr + 785 H2O -> Orn_dim_inact + 203 AMP C10H12N5O7P + 173 CMP C9H12N3O8P + degradosome_inact + 190 GMP C10H12N5O8P + 785 H+ + 220 UMP C9H11N2O9P. b0515_mRNA_degr2, no gene assigned.
- Orn_dim + 309 ATP C10H12N5O13P3 + b0516_mRNA_2 + degradosome + 309 H2O + 0.272911 b0516_min_slack + 417.024 b0516_max_slack <-> 309 ADP C10H12N5O10P2 + b0516_mRNA_2_degr + 309 H+ + 309 Phosphate. b0516_mRNA_degr1, no gene assigned.
- b0516_mRNA_2_degr + 1235 H2O -> Orn_dim_inact + 318 AMP C10H12N5O7P + 288 CMP C9H12N3O8P + degradosome_inact + 347 GMP C10H12N5O8P + 1235 H+ + 283 UMP C9H11N2O9P. b0516_mRNA_degr2, no gene assigned.
- Orn_dim + 262 ATP C10H12N5O13P3 + b0517_mRNA_2 + degradosome + 262 H2O + 0.321209 b0517_min_slack + 430.263 b0517_max_slack <-> 262 ADP C10H12N5O10P2 + b0517_mRNA_2_degr + 262 H+ + 262 Phosphate. b0517_mRNA_degr1, no gene assigned.
- b0517_mRNA_2_degr + 1049 H2O -> Orn_dim_inact + 258 AMP C10H12N5O7P + ATP C10H12N5O13P3 + 275 CMP C9H12N3O8P + degradosome_inact + 275 GMP C10H12N5O8P + 1049 H+ + 241 UMP C9H11N2O9P. b0517_mRNA_degr2, no gene assigned.
- Orn_dim + 417 ATP C10H12N5O13P3 + b0518_mRNA_2 + degradosome + 417 H2O + 0.202271 b0518_min_slack + 436.882 b0518_max_slack <-> 417 ADP C10H12N5O10P2 + b0518_mRNA_2_degr + 417 H+ + 417 Phosphate. b0518_mRNA_degr1, no gene assigned.
- b0518_mRNA_2_degr + 1667 H2O -> Orn_dim_inact + 377 AMP C10H12N5O7P + 438 CMP C9H12N3O8P + degradosome_inact + 489 GMP C10H12N5O8P + 1667 H+ + 364 UMP C9H11N2O9P. b0518_mRNA_degr2, no gene assigned.
- Orn_dim + 204 ATP C10H12N5O13P3 + b0520_mRNA_2 + degradosome + 204 H2O + 0.413208 b0520_min_slack + 410.404 b0520_max_slack <-> 204 ADP C10H12N5O10P2 + b0520_mRNA_2_degr + 204 H+ + 204 Phosphate. b0520_mRNA_degr1, no gene assigned.
- b0520_mRNA_2_degr + 815 H2O -> Orn_dim_inact + 152 AMP C10H12N5O7P + 216 CMP C9H12N3O8P + degradosome_inact + 248 GMP C10H12N5O8P + 815 H+ + 200 UMP C9H11N2O9P. b0520_mRNA_degr2, no gene assigned.
- Orn_dim + 222 ATP C10H12N5O13P3 + b0521_mRNA_2 + degradosome + 222 H2O + 0.377196 b0521_min_slack + 820.809 b0521_max_slack <-> 222 ADP C10H12N5O10P2 + b0521_mRNA_2_degr + 222 H+ + 222 Phosphate. b0521_mRNA_degr1, no gene assigned.
- b0521_mRNA_2_degr + 889 H2O -> Orn_dim_inact + 191 AMP C10H12N5O7P + 204 CMP C9H12N3O8P + degradosome_inact + 304 GMP C10H12N5O8P + 889 H+ + 191 UMP C9H11N2O9P. b0521_mRNA_degr2, no gene assigned.
- Orn_dim + 266 ATP C10H12N5O13P3 + b0522_mRNA_2 + degradosome + 266 H2O + 0.3158 b0522_min_slack + 344.21 b0522_max_slack <-> 266 ADP C10H12N5O10P2 + b0522_mRNA_2_degr + 266 H+ + 266 Phosphate. b0522_mRNA_degr1, no gene assigned.
- b0522_mRNA_2_degr + 1063 H2O -> Orn_dim_inact + 220 AMP C10H12N5O7P + 271 CMP C9H12N3O8P + degradosome_inact + 331 GMP C10H12N5O8P + 1063 H+ + 242 UMP C9H11N2O9P. b0522_mRNA_degr2, no gene assigned.
- Orn_dim + 127 ATP C10H12N5O13P3 + b0523_mRNA_2 + degradosome + 127 H2O + 0.660647 b0523_min_slack + 304.494 b0523_max_slack <-> 127 ADP C10H12N5O10P2 + b0523_mRNA_2_degr + 127 H+ + 127 Phosphate. b0523_mRNA_degr1, no gene assigned.
- b0523_mRNA_2_degr + 509 H2O -> Orn_dim_inact + 113 AMP C10H12N5O7P + ATP C10H12N5O13P3 + 149 CMP C9H12N3O8P + degradosome_inact + 152 GMP C10H12N5O8P + 509 H+ + 95 UMP C9H11N2O9P. b0523_mRNA_degr2, no gene assigned.
- Orn_dim + 180 ATP C10H12N5O13P3 + b0524_mRNA_2 + degradosome + 180 H2O + 0.466285 b0524_min_slack + 264.777 b0524_max_slack <-> 180 ADP C10H12N5O10P2 + b0524_mRNA_2_degr + 180 H+ + 180 Phosphate. b0524_mRNA_degr1, no gene assigned.
- b0524_mRNA_2_degr + 722 H2O -> Orn_dim_inact + 156 AMP C10H12N5O7P + 189 CMP C9H12N3O8P + degradosome_inact + 205 GMP C10H12N5O8P + 722 H+ + 173 UMP C9H11N2O9P. b0524_mRNA_degr2, no gene assigned.
- Orn_dim + 123 ATP C10H12N5O13P3 + b0525_mRNA_2 + degradosome + 123 H2O + 0.680626 b0525_min_slack + 198.583 b0525_max_slack <-> 123 ADP C10H12N5O10P2 + b0525_mRNA_2_degr + 123 H+ + 123 Phosphate. b0525_mRNA_degr1, no gene assigned.
- b0525_mRNA_2_degr + 494 H2O -> Orn_dim_inact + 145 AMP C10H12N5O7P + ATP C10H12N5O13P3 + 119 CMP C9H12N3O8P + degradosome_inact + 118 GMP C10H12N5O8P + 494 H+ + 112 UMP C9H11N2O9P. b0525_mRNA_degr2, no gene assigned.
- Orn_dim + 346 ATP C10H12N5O13P3 + b0526_mRNA_2 + degradosome + 346 H2O + 0.243396 b0526_min_slack + 258.158 b0526_max_slack <-> 346 ADP C10H12N5O10P2 + b0526_mRNA_2_degr + 346 H+ + 346 Phosphate. b0526_mRNA_degr1, no gene assigned.
- b0526_mRNA_2_degr + 1385 H2O -> Orn_dim_inact + 335 AMP C10H12N5O7P + ATP C10H12N5O13P3 + 348 CMP C9H12N3O8P + degradosome_inact + 407 GMP C10H12N5O8P + 1385 H+ + 295 UMP C9H11N2O9P. b0526_mRNA_degr2, no gene assigned.
- Orn_dim + 53 ATP C10H12N5O13P3 + b0528_mRNA_2 + degradosome + 53 H2O + 1.57753 b0528_min_slack + 463.36 b0528_max_slack <-> 53 ADP C10H12N5O10P2 + b0528_mRNA_2_degr + 53 H+ + 53 Phosphate. b0528_mRNA_degr1, no gene assigned.
- b0528_mRNA_2_degr + 212 H2O -> Orn_dim_inact + 53 AMP C10H12N5O7P + 48 CMP C9H12N3O8P + degradosome_inact + 69 GMP C10H12N5O8P + 212 H+ + 43 UMP C9H11N2O9P. b0528_mRNA_degr2, no gene assigned.
- Orn_dim + 216 ATP C10H12N5O13P3 + b0529_mRNA_2 + degradosome + 216 H2O + 0.388929 b0529_min_slack + 211.822 b0529_max_slack <-> 216 ADP C10H12N5O10P2 + b0529_mRNA_2_degr + 216 H+ + 216 Phosphate. b0529_mRNA_degr1, no gene assigned.
- b0529_mRNA_2_degr + 866 H2O -> Orn_dim_inact + 198 AMP C10H12N5O7P + ATP C10H12N5O13P3 + 229 CMP C9H12N3O8P + degradosome_inact + 242 GMP C10H12N5O8P + 866 H+ + 197 UMP C9H11N2O9P. b0529_mRNA_degr2, no gene assigned.
- Orn_dim + 343 ATP C10H12N5O13P3 + b0572_mRNA_2 + degradosome + 343 H2O + 0.24552 b0572_min_slack + 390.546 b0572_max_slack <-> 343 ADP C10H12N5O10P2 + b0572_mRNA_2_degr + 343 H+ + 343 Phosphate. b0572_mRNA_degr1, no gene assigned.
- b0572_mRNA_2_degr + 1373 H2O -> Orn_dim_inact + 351 AMP C10H12N5O7P + ATP C10H12N5O13P3 + 336 CMP C9H12N3O8P + degradosome_inact + 368 GMP C10H12N5O8P + 1373 H+ + 318 UMP C9H11N2O9P. b0572_mRNA_degr2, no gene assigned.
- Orn_dim + 83 ATP C10H12N5O13P3 + b0573_mRNA_2 + degradosome + 83 H2O + 1.01075 b0573_min_slack + 383.927 b0573_max_slack <-> 83 ADP C10H12N5O10P2 + b0573_mRNA_2_degr + 83 H+ + 83 Phosphate. b0573_mRNA_degr1, no gene assigned.
- b0573_mRNA_2_degr + 332 H2O -> Orn_dim_inact + 106 AMP C10H12N5O7P + 78 CMP C9H12N3O8P + degradosome_inact + 73 GMP C10H12N5O8P + 332 H+ + 76 UMP C9H11N2O9P. b0573_mRNA_degr2, no gene assigned.
- Orn_dim + 306 ATP C10H12N5O13P3 + b0574_mRNA_2 + degradosome + 306 H2O + 0.275584 b0574_min_slack + 509.696 b0574_max_slack <-> 306 ADP C10H12N5O10P2 + b0574_mRNA_2_degr + 306 H+ + 306 Phosphate. b0574_mRNA_degr1, no gene assigned.
- b0574_mRNA_2_degr + 1223 H2O -> Orn_dim_inact + 282 AMP C10H12N5O7P + 329 CMP C9H12N3O8P + degradosome_inact + 353 GMP C10H12N5O8P + 1223 H+ + 260 UMP C9H11N2O9P. b0574_mRNA_degr2, no gene assigned.
- Orn_dim + 786 ATP C10H12N5O13P3 + b0575_mRNA_2 + degradosome + 786 H2O + 0.107342 b0575_min_slack + 536.173 b0575_max_slack <-> 786 ADP C10H12N5O10P2 + b0575_mRNA_2_degr + 786 H+ + 786 Phosphate. b0575_mRNA_degr1, no gene assigned.
- b0575_mRNA_2_degr + 3143 H2O -> Orn_dim_inact + 664 AMP C10H12N5O7P + 761 CMP C9H12N3O8P + degradosome_inact + 990 GMP C10H12N5O8P + 3143 H+ + 729 UMP C9H11N2O9P. b0575_mRNA_degr2, no gene assigned.
- Orn_dim + 344 ATP C10H12N5O13P3 + b0576_mRNA_2 + degradosome + 344 H2O + 0.244986 b0576_min_slack + 377.307 b0576_max_slack <-> 344 ADP C10H12N5O10P2 + b0576_mRNA_2_degr + 344 H+ + 344 Phosphate. b0576_mRNA_degr1, no gene assigned.
- b0576_mRNA_2_degr + 1376 H2O -> Orn_dim_inact + 254 AMP C10H12N5O7P + 322 CMP C9H12N3O8P + degradosome_inact + 400 GMP C10H12N5O8P + GTP C10H12N5O14P3 + 1376 H+ + 400 UMP C9H11N2O9P. b0576_mRNA_degr2, no gene assigned.
- Orn_dim + 157 ATP C10H12N5O13P3 + b0583_mRNA_2 + degradosome + 157 H2O + 0.535009 b0583_min_slack + 344.21 b0583_max_slack <-> 157 ADP C10H12N5O10P2 + b0583_mRNA_2_degr + 157 H+ + 157 Phosphate. b0583_mRNA_degr1, no gene assigned.
- b0583_mRNA_2_degr + 629 H2O -> Orn_dim_inact + 173 AMP C10H12N5O7P + 145 CMP C9H12N3O8P + degradosome_inact + 154 GMP C10H12N5O8P + 629 H+ + 158 UMP C9H11N2O9P. b0583_mRNA_degr2, no gene assigned.
- Orn_dim + 560 ATP C10H12N5O13P3 + b0584_mRNA_2 + degradosome + 560 H2O + 0.150576 b0584_min_slack + 344.21 b0584_max_slack <-> 560 ADP C10H12N5O10P2 + b0584_mRNA_2_degr + 560 H+ + 560 Phosphate. b0584_mRNA_degr1, no gene assigned.
- b0584_mRNA_2_degr + 2240 H2O -> Orn_dim_inact + 579 AMP C10H12N5O7P + ATP C10H12N5O13P3 + 567 CMP C9H12N3O8P + degradosome_inact + 645 GMP C10H12N5O8P + 2240 H+ + 449 UMP C9H11N2O9P. b0584_mRNA_degr2, no gene assigned.
- Orn_dim + 281 ATP C10H12N5O13P3 + b0585_mRNA_2 + degradosome + 281 H2O + 0.299814 b0585_min_slack + 377.307 b0585_max_slack <-> 281 ADP C10H12N5O10P2 + b0585_mRNA_2_degr + 281 H+ + 281 Phosphate. b0585_mRNA_degr1, no gene assigned.
- b0585_mRNA_2_degr + 1124 H2O -> Orn_dim_inact + 253 AMP C10H12N5O7P + ATP C10H12N5O13P3 + 299 CMP C9H12N3O8P + degradosome_inact + 320 GMP C10H12N5O8P + 1124 H+ + 252 UMP C9H11N2O9P. b0585_mRNA_degr2, no gene assigned.
- Orn_dim + 969 ATP C10H12N5O13P3 + b0586_mRNA_2 + degradosome + 969 H2O + 0.0869407 b0586_min_slack + 344.21 b0586_max_slack <-> 969 ADP C10H12N5O10P2 + b0586_mRNA_2_degr + 969 H+ + 969 Phosphate. b0586_mRNA_degr1, no gene assigned.
- b0586_mRNA_2_degr + 3877 H2O -> Orn_dim_inact + 814 AMP C10H12N5O7P + 1050 CMP C9H12N3O8P + degradosome_inact + 1144 GMP C10H12N5O8P + 3877 H+ + 870 UMP C9H11N2O9P. b0586_mRNA_degr2, no gene assigned.
- Orn_dim + 283 ATP C10H12N5O13P3 + b0587_mRNA_2 + degradosome + 283 H2O + 0.297437 b0587_min_slack + 344.21 b0587_max_slack <-> 283 ADP C10H12N5O10P2 + b0587_mRNA_2_degr + 283 H+ + 283 Phosphate. b0587_mRNA_degr1, no gene assigned.
- b0587_mRNA_2_degr + 1133 H2O -> Orn_dim_inact + 331 AMP C10H12N5O7P + 236 CMP C9H12N3O8P + degradosome_inact + 274 GMP C10H12N5O8P + 1133 H+ + 293 UMP C9H11N2O9P. b0587_mRNA_degr2, no gene assigned.
- Orn_dim + 203 ATP C10H12N5O13P3 + b0588_mRNA_2 + degradosome + 203 H2O + 0.413208 b0588_min_slack + 344.21 b0588_max_slack <-> 203 ADP C10H12N5O10P2 + b0588_mRNA_2_degr + 203 H+ + 203 Phosphate. b0588_mRNA_degr1, no gene assigned.
- b0588_mRNA_2_degr + 811 H2O -> Orn_dim_inact + 198 AMP C10H12N5O7P + 204 CMP C9H12N3O8P + degradosome_inact + 235 GMP C10H12N5O8P + 811 H+ + 175 UMP C9H11N2O9P. b0588_mRNA_degr2, no gene assigned.
- Orn_dim + 247 ATP C10H12N5O13P3 + b0589_mRNA_2 + degradosome + 247 H2O + 0.339628 b0589_min_slack + 397.165 b0589_max_slack <-> 247 ADP C10H12N5O10P2 + b0589_mRNA_2_degr + 247 H+ + 247 Phosphate. b0589_mRNA_degr1, no gene assigned.
- b0589_mRNA_2_degr + 988 H2O -> Orn_dim_inact + 157 AMP C10H12N5O7P + 272 CMP C9H12N3O8P + degradosome_inact + 305 GMP C10H12N5O8P + 988 H+ + 255 UMP C9H11N2O9P. b0589_mRNA_degr2, no gene assigned.
- Orn_dim + 251 ATP C10H12N5O13P3 + b0590_mRNA_2 + degradosome + 251 H2O + 0.335577 b0590_min_slack + 377.307 b0590_max_slack <-> 251 ADP C10H12N5O10P2 + b0590_mRNA_2_degr + 251 H+ + 251 Phosphate. b0590_mRNA_degr1, no gene assigned.
- b0590_mRNA_2_degr + 1004 H2O -> Orn_dim_inact + 145 AMP C10H12N5O7P + ATP C10H12N5O13P3 + 293 CMP C9H12N3O8P + degradosome_inact + 320 GMP C10H12N5O8P + 1004 H+ + 246 UMP C9H11N2O9P. b0590_mRNA_degr2, no gene assigned.
- Orn_dim + 312 ATP C10H12N5O13P3 + b0591_mRNA_2 + degradosome + 312 H2O + 0.269641 b0591_min_slack + 377.307 b0591_max_slack <-> 312 ADP C10H12N5O10P2 + b0591_mRNA_2_degr + 312 H+ + 312 Phosphate. b0591_mRNA_degr1, no gene assigned.
- b0591_mRNA_2_degr + 1250 H2O -> Orn_dim_inact + 195 AMP C10H12N5O7P + ATP C10H12N5O13P3 + 310 CMP C9H12N3O8P + degradosome_inact + 416 GMP C10H12N5O8P + 1250 H+ + 329 UMP C9H11N2O9P. b0591_mRNA_degr2, no gene assigned.
- Orn_dim + 239 ATP C10H12N5O13P3 + b0592_mRNA_2 + degradosome + 239 H2O + 0.352391 b0592_min_slack + 344.21 b0592_max_slack <-> 239 ADP C10H12N5O10P2 + b0592_mRNA_2_degr + 239 H+ + 239 Phosphate. b0592_mRNA_degr1, no gene assigned.
- b0592_mRNA_2_degr + 956 H2O -> Orn_dim_inact + 235 AMP C10H12N5O7P + 267 CMP C9H12N3O8P + degradosome_inact + 259 GMP C10H12N5O8P + GTP C10H12N5O14P3 + 956 H+ + 195 UMP C9H11N2O9P. b0592_mRNA_degr2, no gene assigned.
- Orn_dim + 294 ATP C10H12N5O13P3 + b0593_mRNA_2 + degradosome + 294 H2O + 0.286823 b0593_min_slack + 489.837 b0593_max_slack <-> 294 ADP C10H12N5O10P2 + b0593_mRNA_2_degr + 294 H+ + 294 Phosphate. b0593_mRNA_degr1, no gene assigned.
- b0593_mRNA_2_degr + 1175 H2O -> Orn_dim_inact + 244 AMP C10H12N5O7P + ATP C10H12N5O13P3 + 327 CMP C9H12N3O8P + degradosome_inact + 337 GMP C10H12N5O8P + 1175 H+ + 267 UMP C9H11N2O9P. b0593_mRNA_degr2, no gene assigned.
- Orn_dim + 402 ATP C10H12N5O13P3 + b0594_mRNA_2 + degradosome + 402 H2O + 0.209423 b0594_min_slack + 383.927 b0594_max_slack <-> 402 ADP C10H12N5O10P2 + b0594_mRNA_2_degr + 402 H+ + 402 Phosphate. b0594_mRNA_degr1, no gene assigned.
- b0594_mRNA_2_degr + 1610 H2O -> Orn_dim_inact + 351 AMP C10H12N5O7P + 435 CMP C9H12N3O8P + degradosome_inact + 468 GMP C10H12N5O8P + 1610 H+ + 357 UMP C9H11N2O9P. b0594_mRNA_degr2, no gene assigned.
- Orn_dim + 214 ATP C10H12N5O13P3 + b0595_mRNA_2 + degradosome + 214 H2O + 0.393004 b0595_min_slack + 430.263 b0595_max_slack <-> 214 ADP C10H12N5O10P2 + b0595_mRNA_2_degr + 214 H+ + 214 Phosphate. b0595_mRNA_degr1, no gene assigned.
- b0595_mRNA_2_degr + 857 H2O -> Orn_dim_inact + 196 AMP C10H12N5O7P + 218 CMP C9H12N3O8P + degradosome_inact + 257 GMP C10H12N5O8P + 857 H+ + 187 UMP C9H11N2O9P. b0595_mRNA_degr2, no gene assigned.
- Orn_dim + 186 ATP C10H12N5O13P3 + b0596_mRNA_2 + degradosome + 186 H2O + 0.451324 b0596_min_slack + 615.606 b0596_max_slack <-> 186 ADP C10H12N5O10P2 + b0596_mRNA_2_degr + 186 H+ + 186 Phosphate. b0596_mRNA_degr1, no gene assigned.
- b0596_mRNA_2_degr + 745 H2O -> Orn_dim_inact + 155 AMP C10H12N5O7P + 191 CMP C9H12N3O8P + degradosome_inact + 242 GMP C10H12N5O8P + 745 H+ + 158 UMP C9H11N2O9P. b0596_mRNA_degr2, no gene assigned.
- Orn_dim + 103 ATP C10H12N5O13P3 + b0597_mRNA_2 + degradosome + 103 H2O + 0.813471 b0597_min_slack + 344.21 b0597_max_slack <-> 103 ADP C10H12N5O10P2 + b0597_mRNA_2_degr + 103 H+ + 103 Phosphate. b0597_mRNA_degr1, no gene assigned.
- b0597_mRNA_2_degr + 413 H2O -> Orn_dim_inact + 90 AMP C10H12N5O7P + 101 CMP C9H12N3O8P + degradosome_inact + 134 GMP C10H12N5O8P + 413 H+ + 89 UMP C9H11N2O9P. b0597_mRNA_degr2, no gene assigned.
- Orn_dim + 186 ATP C10H12N5O13P3 + b0604_mRNA_2 + degradosome + 186 H2O + 0.451324 b0604_min_slack + 330.971 b0604_max_slack <-> 186 ADP C10H12N5O10P2 + b0604_mRNA_2_degr + 186 H+ + 186 Phosphate. b0604_mRNA_degr1, no gene assigned.
- b0604_mRNA_2_degr + 746 H2O -> Orn_dim_inact + 234 AMP C10H12N5O7P + ATP C10H12N5O13P3 + 170 CMP C9H12N3O8P + degradosome_inact + 180 GMP C10H12N5O8P + 746 H+ + 162 UMP C9H11N2O9P. b0604_mRNA_degr2, no gene assigned.
- Orn_dim + 366 ATP C10H12N5O13P3 + b0612_mRNA_2 + degradosome + 366 H2O + 0.230437 b0612_min_slack + 344.21 b0612_max_slack <-> 366 ADP C10H12N5O10P2 + b0612_mRNA_2_degr + 366 H+ + 366 Phosphate. b0612_mRNA_degr1, no gene assigned.
- b0612_mRNA_2_degr + 1463 H2O -> Orn_dim_inact + 290 AMP C10H12N5O7P + ATP C10H12N5O13P3 + 343 CMP C9H12N3O8P + degradosome_inact + 398 GMP C10H12N5O8P + 1463 H+ + 432 UMP C9H11N2O9P. b0612_mRNA_degr2, no gene assigned.
- Orn_dim + 213 ATP C10H12N5O13P3 + b0613_mRNA_2 + degradosome + 213 H2O + 0.383626 b0613_min_slack + 542.793 b0613_max_slack <-> 213 ADP C10H12N5O10P2 + b0613_mRNA_2_degr + 213 H+ + 213 Phosphate. b0613_mRNA_degr1, no gene assigned.
- b0613_mRNA_2_degr + 852 H2O -> Orn_dim_inact + 191 AMP C10H12N5O7P + 235 CMP C9H12N3O8P + degradosome_inact + 234 GMP C10H12N5O8P + 852 H+ + 193 UMP C9H11N2O9P. b0613_mRNA_degr2, no gene assigned.
- Orn_dim + 138 ATP C10H12N5O13P3 + b0614_mRNA_2 + degradosome + 138 H2O + 0.610471 b0614_min_slack + 469.979 b0614_max_slack <-> 138 ADP C10H12N5O10P2 + b0614_mRNA_2_degr + 138 H+ + 138 Phosphate. b0614_mRNA_degr1, no gene assigned.
- b0614_mRNA_2_degr + 551 H2O -> Orn_dim_inact + 117 AMP C10H12N5O7P + 175 CMP C9H12N3O8P + degradosome_inact + 147 GMP C10H12N5O8P + 551 H+ + 113 UMP C9H11N2O9P. b0614_mRNA_degr2, no gene assigned.
- Orn_dim + 383 ATP C10H12N5O13P3 + b0615_mRNA_2 + degradosome + 383 H2O + 0.220072 b0615_min_slack + 350.829 b0615_max_slack <-> 383 ADP C10H12N5O10P2 + b0615_mRNA_2_degr + 383 H+ + 383 Phosphate. b0615_mRNA_degr1, no gene assigned.
- b0615_mRNA_2_degr + 1532 H2O -> Orn_dim_inact + 333 AMP C10H12N5O7P + 433 CMP C9H12N3O8P + degradosome_inact + 431 GMP C10H12N5O8P + 1532 H+ + 336 UMP C9H11N2O9P. b0615_mRNA_degr2, no gene assigned.
- Orn_dim + 226 ATP C10H12N5O13P3 + b0616_mRNA_2 + degradosome + 226 H2O + 0.370979 b0616_min_slack + 503.076 b0616_max_slack <-> 226 ADP C10H12N5O10P2 + b0616_mRNA_2_degr + 226 H+ + 226 Phosphate. b0616_mRNA_degr1, no gene assigned.
- b0616_mRNA_2_degr + 904 H2O -> Orn_dim_inact + 190 AMP C10H12N5O7P + 272 CMP C9H12N3O8P + degradosome_inact + 250 GMP C10H12N5O8P + 904 H+ + 193 UMP C9H11N2O9P. b0616_mRNA_degr2, no gene assigned.
- Orn_dim + 74 ATP C10H12N5O13P3 + b0617_mRNA_2 + degradosome + 74 H2O + 1.13285 b0617_min_slack + 377.307 b0617_max_slack <-> 74 ADP C10H12N5O10P2 + b0617_mRNA_2_degr + 74 H+ + 74 Phosphate. b0617_mRNA_degr1, no gene assigned.
- b0617_mRNA_2_degr + 296 H2O -> Orn_dim_inact + 72 AMP C10H12N5O7P + 85 CMP C9H12N3O8P + degradosome_inact + 81 GMP C10H12N5O8P + 296 H+ + 59 UMP C9H11N2O9P. b0617_mRNA_degr2, no gene assigned.
- Orn_dim + 264 ATP C10H12N5O13P3 + b0618_mRNA_2 + degradosome + 264 H2O + 0.318482 b0618_min_slack + 463.36 b0618_max_slack <-> 264 ADP C10H12N5O10P2 + b0618_mRNA_2_degr + 264 H+ + 264 Phosphate. b0618_mRNA_degr1, no gene assigned.
- b0618_mRNA_2_degr + 1058 H2O -> Orn_dim_inact + 263 AMP C10H12N5O7P + ATP C10H12N5O13P3 + 289 CMP C9H12N3O8P + degradosome_inact + 250 GMP C10H12N5O8P + 1058 H+ + 256 UMP C9H11N2O9P. b0618_mRNA_degr2, no gene assigned.